Aminobenzoate degradation in Helicobacter pylori (strain J99 / ATCC 700824)
Subsystem of Path2Models BMID000000141479, a genome-scale metabolic model of Helicobacter pylori (strain J99 / ATCC 700824). It holds 1 reaction and 1 gene.
The model assigns no subsystems; reactions are grouped by the KEGG pathway of their KEGG reaction, so a group may be only a fragment of its pathway. Arrows are two-way because the pipeline did not curate directions.

1. Acylamide aminohydrolase (MNXR9831_i), EC 3.5.1.13, 3.5.1.4, 3.5.5.1
   H2O + benzamide <=> NH4(+) + benzoate  (intracellular)
   Genes: jhp0279